2702.191 (emmamglass/Gardnerella_Pangenome): Drug metabolism - cytochrome P450
Organism: Gardnerella vaginalis
4 reactions and 2 genes.
The model file names no subsystems; reactions are grouped by the subsystem or pathway that their identifiers have in BiGG, VMH, KEGG or MetaCyc, so a group may be only a fragment of its pathway.
The model names genes by KEGG entries, such as gvg:HMPREF0421_20841. These are probably homologs, not this organism's own genes.

1. 2-phenyl-1,3-propanediol monocarbamate:NAD+ oxidoreductase (rxn11834_c), EC 1.1.1.1
   2-Phenyl-1,3-propanediol monocarbamate + NAD <-> 3-Carbamoyl-2-phenylpropionaldehyde + NADH + H+  (cytosol)
   Genes: gvg:HMPREF0421_20841

2. 4-hydroxy-5-phenyltetrahydro-1,3-oxazin-2-one:NAD+ oxidoreductase (rxn11838_c), EC 1.1.1.1
   4-Hydroxy-5-phenyltetrahydro-1,3-oxazin-2-one + NAD -> 5-Phenyl-1,3-oxazinane-2,4-dione + NADH + H+  (cytosol)
   Genes: gvg:HMPREF0421_20841

3. alcophosphamide:NAD+ oxidoreductase (rxn11809_c), EC 1.1.1.1
   Aldophosphamide + NADH + H+ <-> Alcophosphamide + NAD  (cytosol)
   Genes: gvg:HMPREF0421_20841

4. 4-Glutathionyl Cyclophosphamide Hydrolase (rxn11808_c), EC 2.5.1.18
   GSH + Aldophosphamide <-> 4-Glutathionyl cyclophosphamide + H2O  (cytosol)
   Genes: abs:AZOBR_p1130155